starch degradation III in Bacteroides caecimuris
Subsystem of I48 (AGStecher/OMM12-Resource), a genome-scale metabolic model of Bacteroides caecimuris. It holds 8 reactions and 2 genes.

1. D-Ribose 1,5-phosphomutase (rxn00778_c0), EC 5.4.2.2, 2.7.5.1
   Ribose 1-phosphate <-> ribose-5-phosphate  (cytosol)
   Genes: QQR16988_1

2. alpha-D-Hexose 1-phosphate 1,6-phosphomutase (rxn02379_c0), EC 5.4.2.2, 2.7.5.1
   alpha-D-Hexose 1-phosphate <-> alpha-D-Hexose 6-phosphate  (cytosol)
   Genes: QQR16988_1

3. 1,4-alpha-D-Glucan:orthophosphate alpha-D-glucosyltransferase (rxn06096_c0), EC 2.4.1.1
   Phosphate + Starch -> Glucose-1-phosphate + Amylose  (cytosol)
   Genes: QQR17171_1

4. alpha-D-Glucose 1-phosphate 1,6-phosphomutase (rxn00704_c0), EC 5.4.2.2, 2.7.5.1
   Glucose-1-phosphate <-> D-glucose-6-phosphate  (cytosol)
   Genes: QQR16988_1

5. glycogen phosphorylase (rxn10363_c0), EC 2.4.1.1
   Phosphate + branching glycogen <-> Glucose-1-phosphate + glycogen(n-1)branch  (cytosol)
   Genes: QQR17171_1

6. alpha-D-glucose 1,6-phosphomutase (rxn12204_c0), EC 5.4.2.2, 2.7.5.1
   Glucose-1-phosphate <-> beta-D-Glucose 6-phosphate  (cytosol)
   Genes: QQR16988_1

7. D-Ribose 1,5-phosphomutase (rxn15115_c0), EC 5.4.2.2, 2.7.5.1
   Ribose 1-phosphate <-> alpha-D-Ribose 5-phosphate  (cytosol)
   Genes: QQR16988_1

8. R06185 (rxn15594_c0), EC 2.4.1.1
   Phosphate + Dextrin -> Glucose-1-phosphate + Amylose  (cytosol)
   Genes: QQR17171_1

Genes: QQR16988_1, QQR17171_1